pyruvate fermentation to (R)-acetoin II in Phenylobacterium zucineum
Subsystem of Phenylobacterium-zucineum (paromita98/RECONSTRUCTION-OF-GENOME-SCALE-METABOLIC-MODEL), a genome-scale metabolic model of Phenylobacterium zucineum. It holds 7 reactions and 1 gene.

reaction | equation | compartment | EC | gene rule | PMID
pyruvate:pyruvate acetaldehydetransferase (decarboxylating) | 2 Pyruvate + H+ => CO2 + ALCTT | cytosol | 2.2.1.6, 4.1.3.18 | NC_011144_1_967268_965556 | -
2-Acetolactate pyruvate-lyase (carboxylating) | ALCTT + TPP <=> Pyruvate + 2-Hydroxyethyl-ThPP | cytosol | 2.2.1.6, 4.1.3.18 | NC_011144_1_967268_965556 | -
pyruvate:thiamin diphosphate acetaldehydetransferase (decarboxylating) | Pyruvate + H+ + TPP => CO2 + 2-Hydroxyethyl-ThPP | cytosol | 2.2.1.6, 4.1.3.18 | NC_011144_1_967268_965556 | -
(S)-2-Aceto-2-hydroxybutanoate pyruvate-lyase (carboxylating) | 2-Hydroxyethyl-ThPP + 2-Oxobutyrate <=> TPP + 2-Aceto-2-hydroxybutanoate | cytosol | 2.2.1.6, 4.1.3.18 | NC_011144_1_967268_965556 | -
(S)-2-Acetolactate pyruvate-lyase (carboxylating) | TPP + (2S)-2-hydroxy-2-methyl-3-oxobutanoate <=> Pyruvate + 2-Hydroxyethyl-ThPP | cytosol | 2.2.1.6, 4.1.3.18 | NC_011144_1_967268_965556 | -
pyruvate:2-oxobutanoate acetaldehydetransferase (decarboxylating) | Pyruvate + H+ + 2-Oxobutyrate => CO2 + 2-Aceto-2-hydroxybutanoate | cytosol | 2.2.1.6, 4.1.3.18 | NC_011144_1_967268_965556 | -
pyruvate:pyruvate acetaldehydetransferase (decarboxylating) | 2 Pyruvate + H+ => CO2 + (2S)-2-hydroxy-2-methyl-3-oxobutanoate | cytosol | 2.2.1.6, 4.1.3.18 | NC_011144_1_967268_965556 | -